SRR9275227.asm1 (Gibbons-Lab/2021_microbiome_course_data): Oxidative Phosphorylation
Organism: an organism or community that the file does not name
13 reactions and 18 genes.
The model file names no subsystems; reactions are grouped by the subsystem or pathway that their identifiers have in BiGG, VMH, KEGG or MetaCyc, so a group may be only a fragment of its pathway.

- ADP [cytosol] + 4 H+ [periplasm] + Phosphate [cytosol] <-> ATP [cytosol] + H2O [cytosol] + 3 H+ [cytosol]. ATP synthase (four protons for one ATP) (periplasm) (EC 3.6.3.14), encoded by (k141_19_13 and k141_19_7 and k141_19_9) or (k141_19_7 and k141_19_8 and k141_19_9) or (k141_19_13 and k141_19_7 and k141_19_8 and k141_19_9).
- ATP [cytosol] + Calcium [extracellular space] + H2O [cytosol] -> ADP [cytosol] + Calcium [cytosol] + H+ [cytosol] + Phosphate [cytosol]. Calcium transport via ABC system (EC 3.6.3.8), encoded by k141_38_77 or k141_3_24.
- 2 H+ [cytosol] + Menaquinol 8 [cytosol] + 0.5 O2 [cytosol] -> H2O [cytosol] + 2 H+ [periplasm] + Menaquinone 8 [cytosol]. Cytochrome oxidase bd (menaquinol-8: 2 protons) (periplasm), encoded by k141_15_2 and k141_73_13.
- H+ + NADH + Ubiquinone-8 -> NAD+ + Ubiquinol-8 in the cytosol. NADH dehydrogenase (ubiquinone-8 ), encoded by k141_66_22.
- H+ + NADPH + Ubiquinone-8 -> NADP+ + Ubiquinol-8 in the cytosol. NADPH Quinone Reductase (Ubiquinone-8), encoded by k141_66_22.
- NAD+ + NADPH -> NADH + NADP+ in the cytosol. NAD transhydrogenase (EC 1.6.1.1, 1.6.1.2, 1.6.1.3), encoded by k141_45_83 or (k141_45_83 and k141_45_85) or (k141_45_83 and k141_45_84 and k141_45_85).
- ATP + Phosphate -> ADP + Diphosphate in the cytosol. Polyphosphate kinase, encoded by k141_13_14 or k141_2_57.
- ATP + Diphosphate -> ADP + Inorganic triphosphate in the cytosol. Polyphosphate kinase, encoded by k141_13_14 or k141_2_57.
- FADH2 + Ubiquinone-8 -> FAD + Ubiquinol-8 in the cytosol. Succinate dehyrdogenase, encoded by k141_20_15.
- Ubiquinone-8 + Succinate -> Fumarate + Ubiquinol-8 in the cytosol. Succinate dehydrogenase (irreversible), encoded by k141_20_15.
- Ubiquinol-8 [cytosol] + Tetrathionate [periplasm] -> 2 H+ [periplasm] + Ubiquinone-8 [cytosol] + 2 Thiosulfate [periplasm]. Tetrathionate Dehydrogenase ubiquinone 8  periplasm, no gene assigned.
- 2 H+ [periplasm] + NADH [cytosol] + NADP+ [cytosol] -> 2 H+ [cytosol] + NAD+ [cytosol] + NADPH [cytosol]. NAD(P) transhydrogenase (periplasm) (EC 1.6.1.1), encoded by k141_45_83 and k141_45_85.
- H+ + NADPH + Oxidized thioredoxin -> NADP+ + Reduced thioredoxin in the cytosol. Thioredoxin reductase (NADPH) (EC 1.6.4.5, 1.8.1.9), encoded by k141_32_13 or k141_49_39 or k141_49_6 or (k141_32_13 and k141_49_39).

Genes: k141_19_13, k141_19_7, k141_19_9, k141_19_8, k141_38_77, k141_3_24, k141_15_2, k141_73_13, k141_66_22, k141_45_83, k141_45_85, k141_45_84, k141_13_14, k141_2_57, k141_20_15, k141_32_13, k141_49_39, k141_49_6